Cardiolipin Biosynthesis CL(18:2(9Z,12Z)/22:5(4Z,7Z,10Z,13Z,16Z)/22:5(7Z,10Z,13Z,16Z,19Z)/16:0) (SMP0094966, PW095987)

Organism: Rattus norvegicus
Category: Metabolite Pathway / Metabolic

Reactions and transport:
1. NADH + Dihydroxyacetone phosphate + Hydrogen Ion => NAD + Glycerol 3-phosphate; enzyme: Glycerol-3-phosphate dehydrogenase [NAD(+)], cytoplasmic (Gpd1l)
2. Linoleoyl-CoA + Glycerol 3-phosphate => Coenzyme A + LPA(18:2(9Z,12Z)/0:0); enzyme: Glycerol-3-phosphate acyltransferase 2, mitochondrial (Gpat2)
3. Osbondoyl-CoA + LPA(18:2(9Z,12Z)/0:0) => Coenzyme A + PA(18:2(9Z,12Z)/22:5(4Z,7Z,10Z,13Z,16Z)); enzyme: 1-acylglycerol-3-phosphate O-acyltransferase 1
4. Transport: PA(18:2(9Z,12Z)/22:5(4Z,7Z,10Z,13Z,16Z)) [Mitochondrial Outer Membrane] => PA(18:2(9Z,12Z)/22:5(4Z,7Z,10Z,13Z,16Z)) [Mitochondrial Inner Membrane]
5. PA(18:2(9Z,12Z)/22:5(4Z,7Z,10Z,13Z,16Z)) + Cytidine triphosphate => CDP-DG(18:2(9Z,12Z)/22:5(4Z,7Z,10Z,13Z,16Z)) + Pyrophosphate; enzyme: Phosphatidate cytidylyltransferase (Cds2); EC 2.7.7.41
6. CDP-DG(18:2(9Z,12Z)/22:5(4Z,7Z,10Z,13Z,16Z)) + Glycerol 3-phosphate => Cytidine monophosphate + PGP(18:2(9Z,12Z)/22:5(4Z,7Z,10Z,13Z,16Z)); enzyme: CDP-diacylglycerol--glycerol-3-phosphate 3-phosphatidyltransferase (Pgs1); EC 2.7.8.5
7. Water + PGP(18:2(9Z,12Z)/22:5(4Z,7Z,10Z,13Z,16Z)) => PG(18:2(9Z,12Z)/22:5(4Z,7Z,10Z,13Z,16Z)) + Phosphate; enzyme: Phosphatidylglycerophosphatase and protein-tyrosine phosphatase 1 (Ptpmt1)
8. PG(18:2(9Z,12Z)/22:5(4Z,7Z,10Z,13Z,16Z)) + CDP-DG(22:5(7Z,10Z,13Z,16Z,19Z)/16:0) => Cytidine monophosphate + CL(18:2(9Z,12Z)/22:5(4Z,7Z,10Z,13Z,16Z)/22:5(7Z,10Z,13Z,16Z,19Z)/16:0); enzyme: Cardiolipin synthase (CMP-forming) (Crls1)

Linked pathways:
Glycolysis via Dihydroxyacetone phosphate

Proteins:
Phosphatidate cytidylyltransferase (Cds2, G3V8W2); Phosphatidylglycerophosphatase and protein-tyrosine phosphatase 1 (Ptpmt1, G3V7B6); CDP-diacylglycerol--glycerol-3-phosphate 3-phosphatidyltransferase (Pgs1, D4A5W8); Cardiolipin synthase (CMP-forming) (Crls1, Q5U2V5); Glycerol-3-phosphate dehydrogenase [NAD(+)] (Gpd1l, D3ZAP9); Glycerol-3-phosphate acyltransferase 2, mitochondrial (Gpat2, D3ZI76); 1-acylglycerol-3-phosphate O-acyltransferase 1

Metabolites:
CDP-DG(18:2(9Z,12Z)/22:5(4Z,7Z,10Z,13Z,16Z)); CDP-DG(22:5(7Z,10Z,13Z,16Z,19Z)/16:0); CL(18:2(9Z,12Z)/22:5(4Z,7Z,10Z,13Z,16Z)/22:5(7Z,10Z,13Z,16Z,19Z)/16:0); Coenzyme A; Cytidine monophosphate; Cytidine triphosphate; Dihydroxyacetone phosphate; Glycerol 3-phosphate; Hydrogen Ion; LPA(18:2(9Z,12Z)/0:0); Linoleoyl-CoA; NAD; NADH; Osbondoyl-CoA; PA(18:2(9Z,12Z)/22:5(4Z,7Z,10Z,13Z,16Z)); PG(18:2(9Z,12Z)/22:5(4Z,7Z,10Z,13Z,16Z)); PGP(18:2(9Z,12Z)/22:5(4Z,7Z,10Z,13Z,16Z)); Phosphate; Pyrophosphate; Water

Description:
Cardiolipin (CL) is an important component of the inner mitochondrial membrane where it constitutes about 20% of the total lipid composition. It is essential for the optimal function of numerous enzymes that are involved in mitochondrial energy metabolism (Wikipedia). Cardiolipin biosynthesis occurs mainly in the mitochondria, but there also exists an alternative synthesis route for CDP-diacylglycerol that takes place in the endoplasmic reticulum. This second route may supplement this pathway. All membrane-localized enzymes are coloured dark green in the image. First, dihydroxyacetone phosphate (or glycerone phosphate) from glycolysis is used by the cytosolic enzyme glycerol-3-phosphate dehydrogenase [NAD(+)] to synthesize sn-glycerol 3-phosphate. Second, the mitochondrial outer membrane enzyme glycerol-3-phosphate acyltransferase esterifies an acyl-group to the sn-1 position of sn-glycerol 3-phosphate to form 1-acyl-sn-glycerol 3-phosphate (lysophosphatidic acid or LPA). Third, the enzyme 1-acyl-sn-glycerol-3-phosphate acyltransferase converts LPA into phosphatidic acid (PA or 1,2-diacyl-sn-glycerol 3-phosphate) by esterifying an acyl-group to the sn-2 position of the glycerol backbone. PA is then transferred to the inner mitochondrial membrane to continue cardiolipin synthesis. Fourth, magnesium-dependent phosphatidate cytidylyltransferase catalyzes the conversion of PA into CDP-diacylglycerol. Fifth, CDP-diacylglycerol--glycerol-3-phosphate 3-phosphatidyltransferase synthesizes phosphatidylglycerophosphate (PGP). Sixth, phosphatidylglycerophosphatase and protein-tyrosine phosphatase dephosphorylates PGP to form phosphatidylglycerol (PG). Last, cardiolipin synthase catalyzes the synthesis of cardiolipin by transferring a phosphatidyl group from a second CDP-diacylglycerol to PG. It requires a divalent metal cation cofactor.

References:
PMID 15057822, PMID 22673903, PMID 15489334, PMID 15632090